Naphthalene degradation in Staphylococcus epidermidis NIH05001
Subsystem of AGORA2 Staphylococcus epidermidis NIH05001, a genome-scale metabolic model of Staphylococcus epidermidis NIH05001, version 2.01. It holds 3 reactions and 1 gene.

- 4-Hydroxymethylsalicylate + 2 proton + Nicotinamide adenine dinucleotide - reduced + O2 -> 4-Hydroxymethylcatechol + Carbon dioxide + Water + Nicotinamide adenine dinucleotide in the cytosol. salicylate,NADH:oxygen oxidoreductase (EC 1.14.13.1), encoded by HMPREF9973_RS02995. MetaNetX MNXR74932.
- 2 proton + m-Cresotic acid + Nicotinamide adenine dinucleotide - reduced + O2 -> 4-Methylcatechol + Carbon dioxide + Water + Nicotinamide adenine dinucleotide in the cytosol. salicylate,NADH:oxygen oxidoreductase (EC 1.14.13.1), encoded by HMPREF9973_RS02995. MetaNetX MNXR60327.
- 3-Methylsalicylate + 2 proton + Nicotinamide adenine dinucleotide - reduced + O2 -> 3-Methylcatechol + Carbon dioxide + Water + Nicotinamide adenine dinucleotide in the cytosol. salicylate,NADH:oxygen oxidoreductase (EC 1.14.13.1), encoded by HMPREF9973_RS02995. MetaNetX MNXR60320.